Vitamin B6 metabolism in Christensenella minuta (metagenomic species pangenome msp_1300c)
Subsystem of Gut microbiome atlas model msp_1300c, a genome-scale metabolic model of Christensenella minuta (metagenomic species pangenome msp_1300c). It holds 3 reactions.
The model file names no subsystems; reactions are grouped by the subsystem or pathway that their identifiers have in BiGG, VMH, KEGG or MetaCyc, so a group may be only a fragment of its pathway.

reaction | equation | compartment | EC | gene rule | PMID
O-Phospho-4-hydroxy-L-threonine:2-oxoglutarate aminotransferase | 2-Oxoglutarate + 4-(Phosphonooxy)-threonine ⇌ L-Glutamate + 2-Oxo-3-hydroxy-4-phosphobutanoate | cytosol | 2.6.1.52 | - | -
O-Phospho-4-hydroxy-L-threonine phospho-lyase (adding water) | H2O + 4-(Phosphonooxy)-threonine → Phosphate + H+ + 4-Hydroxy-L-threonine | cytosol | 4.2.3.1 | - | -
rxn05144 | L-Glutamine + Glyceraldehyde3-phosphate + D-Ribulose5-phosphate → 3 H2O + Phosphate + Pyridoxal phosphate + L-Glutamate + 2 H+ | cytosol | - | - | -